Pseudomonas (asaldivar93/cobra): Exchange and demand reactions
Organism: an organism or community that the file does not name
107 reactions.

Boundary reactions, periplasm, both ways: H2O; CPD-17931.
Boundary reactions, cytosol, both ways: H2O; Acyl carrier protein; 5 Methyltetrahydropteroyltri L glutamate; Tetrahydropteroyltri L glutamate; Guanine34-in-tRNAs; S-Adenosyl-4-methylthio-2-oxobutanoate; Hpr-pi-phospho-L-histidines; Unsulfurated-Sulfur-Acceptors; a; LysW-C-Terminal-L-Glutamate; Cysteine-Desulfurase-L-cysteine; D-alanine-carrier-protein; Oxidized thioredoxin; Sulfur-Carrier-Proteins-ThiI; Thi-S; Fe4S4(+); (S)-2-Hydroxyglutarate.
Boundary reactions, periplasm, leaves the system: Sodium; Acyl carrier protein; Di trans poly cis Undecaprenyl diphosphate.
Boundary reactions, cytosol, leaves the system: Thymidine 5'-(trihydrogen diphosphate), P'-(6-deoxy-beta-L-mannopyranosyl) ester; Formamide; 2-Acetamido-2-deoxy-D-glucose; 2,4,5,6-pyrimidinetetrol; Ethanolamine; Alcohol; (2R)-(-)-2-hydroxypropylamine; Inorganic triphosphate; Cysteine-Desulfurase-L-cysteine; Glycolaldehyde; Fe4S4(2+); Hydrogen peroxide; Hpr-Histidine; Diphosphate; Phosphate; Nicotinamide adenine dinucleotide; Nicotinamide adenine dinucleotide phosphate.
Boundary reactions, extracellular, leaves the system: L-ALPHA-ALANINE; ARG; ASN; L-ASPARTATE; CYS; GLT; GLN; HIS; GLY; ILE; LEU; LYS; PHE; PRO; SER; THR; TRP; TYR; VAL; RIBOSE-5P; FRUCTOSE-16-DIPHOSPHATE; FRUCTOSE-6P; GAP; CPD-2961; 2-KETO-3-DEOXY-6-P-GLUCONATE; G3P; PHOSPHO-ENOL-PYRUVATE; PYRUVATE; ACETYL-COA; SUC; MAL; FUM; CIT; GLYCERATE; PPI; THIAMINE-PYROPHOSPHATE; RIBOFLAVIN; ADENOSYLCOBALAMIN; Ubiquinols; CO-A; FMN; 10-FORMYL-THF; FAD; GLUTATHIONE; 2-OCTAPRENYLPHENOL; METHYLENE-THF; PYRIDOXAL_PHOSPHATE; S-ADENOSYLMETHIONINE; THF; Menaquinols; PROTOHEME; GDP-MANNOSE; Glycogens; SUCROSE; NITROGEN-MOLECULE; HYDROGEN-MOLECULE; ETOH; PROPIONATE; PROPANE-1-2-DIOL; CPD-10353; BUTANEDIOL; FORMATE; CARBON-DIOXIDE; ACET; BUTYRIC_ACID; CARBON-MONOXIDE; PUTRESCINE; Poly-Hydroxybutyrate.